Path2Models BMID000000140436: Propanoate metabolism
Organism: Brachyspira murdochii (strain ATCC 51284 / DSM 12563 / 56-150)
9 reactions and 10 genes.
The model assigns no subsystems; reactions are grouped by the KEGG pathway of their KEGG reaction, so a group may be only a fragment of its pathway. Arrows are two-way because the pipeline did not curate directions.

1. Acetyl-CoA:acetyl-CoA C-acetyltransferase (MNXR341_i), EC 2.3.1.16, 2.3.1.9
   CoA + acetoacetyl-CoA(4-) ⇌ 2 acetyl-CoA(4-)  (intracellular)
   Genes: Bmur_0225 or Bmur_1875
   KEGG R00238

2. Acetyl-CoA:propanoate CoA-transferase (MNXR8460_i), EC 2.8.3.1
   acetate + propionyl-CoA(4-) ⇌ acetyl-CoA(4-) + propionate  (intracellular)
   Genes: Bmur_1547
   KEGG R00928

3. ATP:propanoate phosphotransferase (MNXR4375_i), EC 2.7.2.1, 2.7.2.15
   ATP + propionate ⇌ propanoyl phosphate + ADP  (intracellular)
   Genes: Bmur_0270
   KEGG R01353

4. propanoyl-CoA:phosphate propanoyltransferase (MNXR4501_i), EC 2.3.1.8, 2.3.1.n10
   CoA + propanoyl phosphate ⇌ propionyl-CoA(4-) + phosphate  (intracellular)
   Genes: Bmur_0414
   KEGG R00921

5. lactoyl-CoA:propanoate CoA-transferase (MNXR14826_i), EC 2.8.3.1
   (S)-lactate + propionyl-CoA(4-) ⇌ lactoyl-CoA(4-) + propionate  (intracellular)
   Genes: Bmur_1547
   KEGG R01449

6. 2-oxobutanoate:ferredoxin 2-oxidoreductase (CoA-propanoylating) (MNXR6978_i), EC 1.2.7.1, 1.2.7.2
   2 H(+) + CO(2) + 2 reduced ferredoxin + propionyl-CoA(4-) ⇌ CoA + 2-oxobutanoate + 2 oxidized ferredoxin  (intracellular)
   Genes: Bmur_1768 or Bmur_1769
   KEGG R01199

7. 2-Hydroxybutyrate:NAD+ oxidoreductase (MNXR96_i), EC 1.1.1.27
   H(+) + NADH(2-) + 2-oxobutanoate ⇌ 2-hydroxybutyrate + NAD(+)  (intracellular)
   Genes: Bmur_1505
   KEGG R01000

8. Propane-1,2-diol:NAD+ oxidoreductase (MNXR15004_i), EC 1.1.1.77
   H(+) + NADH(2-) + (S)-lactaldehyde ⇌ propane-1,2-diol + NAD(+)  (intracellular)
   Genes: Bmur_2495
   KEGG R02257

9. Propane-1,3-diol:NAD+ 1-oxidoreductase (MNXR15038_i), EC 1.1.1.1, 1.1.1.202
   H(+) + NADH(2-) + propanal ⇌ propan-1-ol + NAD(+)  (intracellular)
   Genes: MetaCyc_GHIV_1398_MONOMER
   KEGG R02377

Genes: Bmur_0225, Bmur_1875, Bmur_2495, Bmur_1547, Bmur_0414, Bmur_0270, Bmur_1768, Bmur_1769, Bmur_1505, MetaCyc_GHIV_1398_MONOMER